Glycerophospholipid metabolism - Borreliella burgdorferi N40
KEGG pathway bbn00564
Organism: Borreliella burgdorferi N40 (Prokaryotes > Bacteria > Spirochaetota > Borreliella)
Derived from the reference map by orthology, which does not show that the pathway is active here.
Class: Metabolism > Lipid metabolism

Reactions:
- Phosphatidate => CDP-diacylglycerol. CTP + Phosphatidate <=> Diphosphate + CDP-diacylglycerol (R01799, EC 2.7.7.41). Catalysed by phosphatidate cytidylyltransferase: cdsA (BbuN40_0119).
- sn-Glycerol 3-phosphate <=> Glycerone phosphate. sn-Glycerol 3-phosphate + NAD+ <=> Glycerone phosphate + NADH + H+ (R00842, EC 1.1.1.94). Catalysed by glycerol-3-phosphate dehydrogenase (NAD(P)+): BbuN40_0368.
- 1-Acyl-sn-glycerol 3-phosphate => Phosphatidate. Phosphatidate + CoA <=> 1-Acyl-sn-glycerol 3-phosphate + Acyl-CoA (R02241, EC 2.3.1.51). Catalysed by 1-acyl-sn-glycerol-3-phosphate acyltransferase: BbuN40_0037.
- sn-Glycerol 3-phosphate <=> Glycerone phosphate. sn-Glycerol 3-phosphate + NADP+ <=> Glycerone phosphate + NADPH + H+ (R00844, EC 1.1.1.94). Catalysed by glycerol-3-phosphate dehydrogenase (NAD(P)+): BbuN40_0368.
- sn-Glycerol 3-phosphate <=> Glycerone phosphate. sn-Glycerol 3-phosphate + FAD <=> Glycerone phosphate + FADH2 (R00848, EC 1.1.5.3). Catalysed by glycerol-3-phosphate dehydrogenase: BbuN40_0243.
- sn-Glycerol 3-phosphate => 1-Acyl-sn-glycerol 3-phosphate. sn-Glycerol 3-phosphate + Acyl-CoA <=> 1-Acyl-sn-glycerol 3-phosphate + CoA (R00851, EC 2.3.1.15). Catalysed by glycerol-3-phosphate O-acyltransferase: BbuN40_0327.
- CDP-diacylglycerol => Phosphatidylglycerophosphate. CDP-diacylglycerol + sn-Glycerol 3-phosphate <=> CMP + Phosphatidylglycerophosphate (R01801, EC 2.7.8.5). Catalysed by CDP-diacylglycerol---glycerol-3-phosphate 3-phosphatidyltransferase: pgsA (BbuN40_0721).
- CDP-diacylglycerol => Phosphatidylcholine. CDP-diacylglycerol + Choline <=> CMP + Phosphatidylcholine (R05794, EC 2.7.8.24). Catalysed by phosphatidylcholine synthase: BbuN40_0249.
